One subsystem of REL (aakashsur/AG3C), a genome-scale metabolic model of Escherichia coli str. K-12 substr. MG1655: 15 reactions and 16 genes.

reaction | equation | compartment | EC | gene rule | PMID
acetolactate synthase | 2 Pyruvate + H+ -> (S)-2-Acetolactate + CO2 | cytosol | 2.2.1.6 | (ilvN and ilvB) or (ilvI and ilvH) | -
ketol-acid reductoisomerase (2,3-dihydroxy-3-methylbutanoate) | NADP+ + (R)-2,3-Dihydroxy-3-methylbutanoate <-> (S)-2-Acetolactate + NADPH + H+ | cytosol | 1.1.1.383, 1.1.1.86 | ilvC | -
dihydroxy-acid dehydratase (2,3-dihydroxy-3-methylbutanoate) | (R)-2,3-Dihydroxy-3-methylbutanoate -> H2O + 3-Methyl-2-oxobutanoate | cytosol | 4.2.1.9 | ilvD | -
_2-isopropylmalate synthase | Acetyl-CoA + H2O + 3-Methyl-2-oxobutanoate -> 3-Carboxy-3-hydroxy-4-methylpentanoate + H+ + CoA | cytosol | 2.3.3.13 | leuA | -
_2-isopropylmalate hydratase | H2O + 2-Isopropylmaleate <-> 3-Carboxy-3-hydroxy-4-methylpentanoate | cytosol | 4.2.1.33 | leuC and leuD | -
valine transaminase | 2-Oxoglutarate + L-Valine <-> L-Glutamate + 3-Methyl-2-oxobutanoate | cytosol | 2.6.1.42, 2.6.1.6 | ilvE | -
isoleucine transaminase | 2-Oxoglutarate + L-Isoleucine <-> (S)-3-Methyl-2-oxopentanoate + L-Glutamate | cytosol | 2.6.1.42 | ilvE | -
leucine transaminase (irreversible) | L-Glutamate + 4-Methyl-2-oxopentanoate -> 2-Oxoglutarate + L-Leucine | cytosol | 2.6.1.42, 2.6.1.6, 2.6.1.67 | (ilvE) or (tyrB) | -
_3-isopropylmalate dehydrogenase | NAD+ + 3-Carboxy-2-hydroxy-4-methylpentanoate -> 3-Carboxy-4-methyl-2-oxopentanoate + H+ + NADH | cytosol | 1.1.1.85 | leuB | -
_2-Oxo-4-methyl-3-carboxypentanoate decarboxylation | 3-Carboxy-4-methyl-2-oxopentanoate + H+ -> 4-Methyl-2-oxopentanoate + CO2 | cytosol | 1.1.1.85 | leuB | -
_3-isopropylmalate dehydratase | 3-Carboxy-2-hydroxy-4-methylpentanoate <-> 2-Isopropylmaleate + H2O | cytosol | 4.2.1.33 | leuC and leuD | -
L-threonine deaminase | L-Threonine -> Ammonium + 2-Oxobutanoate | cytosol | 4.3.1.19 | (sdaB) or (ilvA) or (sdaA) or (tdcB) | -
_2-aceto-2-hydroxybutanoate synthase | 2-Oxobutanoate + H+ + Pyruvate -> CO2 + (S)-2-Aceto-2-hydroxybutanoate | cytosol | 2.2.1.6 | (ilvN and ilvB) or (ilvI and ilvH) | -
ketol-acid reductoisomerase (2-Acetolactate) | (S)-2-Aceto-2-hydroxybutanoate + H+ + NADPH <-> NADP+ + (R)-2,3-Dihydroxy-3-methylpentanoate | cytosol | 1.1.1.86 | ilvC | -
Dihydroxy-acid dehydratase (2,3-dihydroxy-3-methylpentanoate) | (R)-2,3-Dihydroxy-3-methylpentanoate -> (S)-3-Methyl-2-oxopentanoate + H2O | cytosol | 4.2.1.9 | ilvD | -

Genes: ilvN, ilvB, ilvI, ilvH, ilvD, ilvE, leuB, leuC, leuD, leuA, ilvC, tyrB, sdaB, ilvA, sdaA, tdcB

Subsystem: Valine, Leucine, and Isoleucine Metabolism